1496.3137.PATRIC.KEGGprot.bhi (csbl/cdifficile_diet_interactions): Nicotinate and nicotinamide metabolism
Organism: an organism or community that the file does not name
15 reactions and 16 genes.
The model file names no subsystems; reactions are grouped by the subsystem or pathway that their identifiers have in BiGG, VMH, KEGG or MetaCyc, so a group may be only a fragment of its pathway.
The model names genes by KEGG entries, such as cdf:CD630_10490. These are probably homologs, not this organism's own genes.

1. Rxnbwi-19.X (rxn38696_c), EC 2.7.1.23
   ATP + NAD ⇌ NADP + ADP + H+  (cytosol)
   Genes: cdf:CD630_10490

2. Nad(+) Synthetase (rxn32216_c), EC 6.3.1.5, 6.3.5.1
   Deamido-NAD + ATP + NH3 → NAD + PPi + AMP + 2 H+  (cytosol)
   Genes: cdf:CD630_07940

3. L-Aspartate Oxidase (rxn20003_c), EC 1.4.3.16
   O2 + L-Aspartate → H2O2 + Iminoaspartate  (cytosol)
   Genes: cdf:CD630_23710

4. Quinolinate Synthase (rxn20661_c), EC 2.5.1.72
   Glycerone-phosphate + Iminoaspartate → Quinolinate + 2 H2O + Phosphate + H+  (cytosol)
   Genes: cdf:CD630_23720

5. Nicotinamide ribonucleotide phosphohydrolase (rxn30860_c), EC 3.1.3.5
   Nicotinamide ribonucleotide + H2O ⇌ N-Ribosylnicotinamide + Phosphate  (cytosol)
   Genes: caqu:CAQU_08040 or cdf:CD630_25370 or pdh:B9T62_01610

6. N-Ribosylnicotinamide:orthophosphate ribosyltransferase (rxn01646_c), EC 2.4.2.1
   Phosphate + N-Ribosylnicotinamide ⇌ H+ + Nicotinamide + Ribose 1-phosphate  (cytosol)
   Genes: ols:Olsu_1422 or cdc:CD196_1084

7. Nicotinamidase (rxn38280_c), EC 3.5.1.19, 3.5.1.4
   Nicotinamide + H2O ⇌ Niacin + NH3  (cytosol)
   Genes: fia:NA23_04480

8. nicotinate:NADP+ 6-oxidoreductase (hydroxylating) (rxn01261_c), EC 1.17.1.5
   H2O + NADP + Niacin ⇌ 6-Hydroxynicotinate + NADPH + H+  (cytosol)
   Genes: dor:Desor_1381

9. Nicotinate D-ribonucleoside:orthophosphate ribosyltransferase (rxn01647_c), EC 2.4.2.1
   Nicotinate D-ribonucleoside + Phosphate ⇌ H+ + Niacin + Ribose 1-phosphate  (cytosol)
   Genes: ols:Olsu_1422 or cdc:CD196_1084

10. Nicotinate Phosphoribosyltransferase (rxn31946_c), EC 2.4.2.11
   PPi + Nicotinate ribonucleotide ⇌ PRPP + Niacin  (cytosol)
   Genes: cdf:CD630_35430 or aaxa:NCTC10138_01451

11. N-ribosylnicotinamide ribohydrolase (rxn15165_c), EC 3.2.2.-, 3.2.2.1
   H2O + N-Ribosylnicotinamide → beta-D-Ribofuranose + H+ + Nicotinamide  (cytosol)
   Genes: cdc:CD196_1605

12. ATP:N-ribosylnicotinamide 5'-phosphotransferase (rxn01671_c), EC 2.7.1.22
   ATP + N-Ribosylnicotinamide ⇌ ADP + H+ + Nicotinamide ribonucleotide  (cytosol)
   Genes: smf:Smon_0517

13. Nicotinamide-D-ribonucleotide amidohydrolase (rxn01669_c), EC 3.5.1.42
   H2O + Nicotinamide ribonucleotide ⇌ NH3 + Nicotinate ribonucleotide  (cytosol)
   Genes: cdf:CD630_14090

14. Nicotinate D-ribonucleotide phosphohydrolase (rxn02400_c), EC 3.1.3.5
   Nicotinate ribonucleotide + H2O → Nicotinate D-ribonucleoside + Phosphate  (cytosol)
   Genes: caqu:CAQU_08040 or cdf:CD630_25370 or pdh:B9T62_01610

15. ATP:nicotinamide-nucleotide adenylyltransferase (rxn00105_c), EC 2.7.7.1, 2.7.7.18
   ATP + Nicotinamide ribonucleotide ⇌ NAD + PPi  (cytosol)